Pyrimidine catabolism in Desulfitobacterium hafniense Y51
Subsystem of AGORA2 Desulfitobacterium hafniense Y51, a genome-scale metabolic model of Desulfitobacterium hafniense Y51, version 2.01. It holds 12 reactions and 10 genes.

1. DCMP Deaminase (DCMPDA), EC 3.5.4.12
   dCMP + H2O + H+ ⇌ dUMP + Ammonium  (cytosol)
   Genes: DSY_RS26160

2. 5-Nucleotidase (dUMP) (NTD1), EC 3.1.3.5, 3.1.3.89
   dUMP + H2O → Deoxyuridine + phosphate  (cytosol)
   Genes: DSY_RS09665

3. Deoxycytidine Deaminase (DCYTD), EC 3.5.4.5
   Deoxycytidine + H2O + H+ → Deoxyuridine + Ammonium  (cytosol)
   Genes: DSY_RS16595

4. Dihydropyrimidinase (5, 6-Dihydrouracil) (DHPM1), EC 3.5.2.2
   5,6-dihydrouracil + H2O → N-carbamoyl-beta-alaninate + H+  (cytosol)
   Genes: DSY_RS23085 or DSY_RS09575

5. B-Ureidopropionase (UPPN), EC 3.5.1.6
   N-carbamoyl-beta-alaninate + H2O + 2 H+ → beta-alanine + CO2 + Ammonium  (cytosol)
   Genes: DSY_RS23120 or DSY_RS23100

6. Dihydropyrimidinase (Dihydrothymine) (DHPM2), EC 3.5.2.2
   5,6-dihydrothymine + H2O → 3-Ureidoisobutyrate + H+  (cytosol)
   Genes: DSY_RS23085 or DSY_RS09575

7. Beta-Ureidopropionase (D-3-Amino-Isobutanoate Forming) (BUP2)
   3-Ureidoisobutyrate + H2O + 2 H+ → D-3-Amino-isobutanoate + CO2 + Ammonium  (cytosol)
   Genes: DSY_RS23100 or DSY_RS23120

8. DUTP Diphosphatase (DUTPDP), EC 3.6.1.-, 3.6.1.23, 3.6.1.9
   dUTP + H2O → dUMP + H+ + Diphosphate  (cytosol)
   Genes: DSY_RS13480

9. P1,P4-Bis(5-nucleosyl)-tetraphosphate nucleotidohydrolase (UP4GH), EC 3.6.1.17
   H2O + P1,P4-Bis(5-uridyl) tetraphosphate; UppppU ⇌ 2 H+ + UMP + UTP  (cytosol)
   Genes: DSY_RS16680

10. Cytidine Deaminase (CYTD), EC 3.5.4.5
   Cytidine + H2O + H+ → Ammonium + Uridine  (cytosol)
   Genes: DSY_RS16595

11. Pyrimidine-Nucleoside Phosphorylase (Uracil) (PYNP2r), EC 2.4.2.2, 2.4.2.3
   phosphate + Uridine ⇌ alpha-D-Ribose 1-phosphate + uracil  (cytosol)
   Genes: DSY_RS12425

12. pyrimidine-nucleoside phosphorylase (cytosine) (PYNP1), EC 2.4.2.2
   cytosine + alpha-D-Ribose 1-phosphate → Cytidine + phosphate  (cytosol)
   Genes: DSY_RS12425